AGORA2 Streptococcus dysgalactiae subsp dysgalactiae ATCC 27957: Glutathione metabolism
Organism: Streptococcus dysgalactiae subsp dysgalactiae ATCC 27957
3 reactions and 3 genes.

- L-cysteinylglycine + H2O -> L-cysteine + Glycine in the cytosol. Alanyl Aminopeptidase (Cys-Gly) (EC 3.4.11.1, 3.4.11.2, 3.4.11.23, 3.4.13.-, 3.4.13.18), encoded by g.2862.peg.303 or g.2862.peg.1630.
- L-cysteinylglycine + L-glutamate -> Reduced glutathione + H2O in the cytosol. Gamma-glutamyltransferase (EC 2.3.2.2), no gene assigned.
- 2 Reduced glutathione + NADP+ <-> Oxidized glutathione + H+ + NADPH in the cytosol. glutathione disulfide reductase (EC 1.8.1.7), encoded by g.2862.peg.1928.

Genes: g.2862.peg.303, g.2862.peg.1630, g.2862.peg.1928